. (ModelSEED/MicrobiomeNotebooks): Streptomycin biosynthesis
Organism: [Clostridium] leptum DSM 753
7 reactions and 16 genes.
The model file names no subsystems; reactions are grouped by the subsystem or pathway that their identifiers have in BiGG, VMH, KEGG or MetaCyc, so a group may be only a fragment of its pathway.

- NAD + L-Inositol ⇌ NADH + H+ + 2-Inosose in the cytosol. myo-Inositol:NAD+ 2-oxidoreductase (EC 1.1.1.18), encoded by OMPHBF_02360 or OMPHBF_03350 or OMPHBF_04595 or OMPHBF_04640 or OMPHBF_06220 or OMPHBF_07400 or OMPHBF_05825 or OMPHBF_05950 or OMPHBF_11500.
- Glucose-1-phosphate + TTP → PPi + dTDPglucose in the cytosol. dTTP:alpha-D-glucose-1-phosphate thymidylyltransferase (EC 2.7.7.24), encoded by OMPHBF_02845.
- dTDPglucose → H2O + dTDP-4-oxo-6-deoxy-D-glucose in the cytosol. dTDPglucose 4,6-hydro-lyase (EC 4.2.1.46), encoded by OMPHBF_02855.
- dTDP-4-oxo-6-deoxy-D-glucose ⇌ dTDP-4-oxo-L-rhamnose in the cytosol. dTDP-4-dehydro-6-deoxy-D-glucose 3,5-epimerase (EC 5.1.3.13), encoded by OMPHBF_02860.
- NADP + dTDP-rhamnose ⇌ NADPH + H+ + dTDP-4-oxo-L-rhamnose in the cytosol. dTDP-6-deoxy-L-mannose:NADP+ 4-oxidoreductase (EC 1.1.1.133), encoded by OMPHBF_02850.
- ATP + D-Glucose ⇌ ADP + H+ + D-glucose-6-phosphate in the cytosol. ATP:D-glucose 6-phosphotransferase (EC 2.7.1.1, 2.7.1.2), encoded by OMPHBF_03465 or OMPHBF_13785 or OMPHBF_12815.
- D-glucose-6-phosphate → Inositol 3-phosphate in the cytosol. 1D-myo-inositol-3-phosphate lyase (isomerizing) (EC 5.5.1.4), no gene assigned.